Biosynthesis of type II polyketide products in Mahella australiensis (strain DSM 15567 / CIP 107919 / 50-1 BON)
Subsystem of Path2Models BMID000000141131, a genome-scale metabolic model of Mahella australiensis (strain DSM 15567 / CIP 107919 / 50-1 BON). It holds 1 reaction and 2 genes.
The model assigns no subsystems; reactions are grouped by the KEGG pathway of their KEGG reaction, so a group may be only a fragment of its pathway. Arrows are two-way because the pipeline did not curate directions.

- 2 H(+) + NADH(2-) + flavin mononucleotide <=> FMNH2 + NAD(+) in the intracellular. FMNH2:NAD+ oxidoreductase (EC 1.5.1.-, 1.5.1.29, 1.5.1.39, 1.5.1.41, 1.5.1.42), encoded by MetaCyc_GH33_112_MONOMER or MetaCyc_GH33_1993_MONOMER.